Cysteine and methionine metabolism in Escherichia coli O78:H11 (strain H10407 / ETEC)
Subsystem of Path2Models BMID000000142132, a genome-scale metabolic model of Escherichia coli O78:H11 (strain H10407 / ETEC). It holds 34 reactions and 26 genes.
The model assigns no subsystems; reactions are grouped by the KEGG pathway of their KEGG reaction, so a group may be only a fragment of its pathway. Arrows are two-way because the pipeline did not curate directions.

reaction | equation | compartment | EC | gene rule | PMID
ATP:L-aspartate 4-phosphotransferase | ATP + L-aspartate(1-) <-> 4-phosphonato-L-aspartic acid(2-) + ADP | intracellular | 2.7.2.4 | ETEC_0002 or ETEC_4209 or ETEC_4279 | -
L-Aspartate-4-semialdehyde:NADP+ oxidoreductase (phosphorylating) | H(+) + 4-phosphonato-L-aspartic acid(2-) + NADPH <-> L-aspartate 4-semialdehyde + NADP(+) + phosphate | intracellular | 1.2.1.11 | ETEC_3682 | -
L-Homoserine:NAD+ oxidoreductase | H(+) + NADH(2-) + L-aspartate 4-semialdehyde <-> L-homoserine zwitterion + NAD(+) | intracellular | 1.1.1.3 | ETEC_0002 or ETEC_4209 | -
L-homoserine:NADP+ oxidoreductase | H(+) + L-aspartate 4-semialdehyde + NADPH <-> L-homoserine zwitterion + NADP(+) | intracellular | 1.1.1.3 | ETEC_0002 or ETEC_4209 | -
Succinyl-CoA:L-homoserine O-succinyltransferase | CoA + O-succinyl-L-homoserinate(1-) <-> L-homoserine zwitterion + succinyl-CoA(5-) | intracellular | 2.3.1.46 | ETEC_4268 | -
Methylthioadenosine methylthioribohydrolase | adenine + 5-S-methyl-5-thio-alpha-D-ribofuranose <-> 5'-S-methyl-5'-thioadenosine + H2O | intracellular | 3.2.2.16, 3.2.2.9 | ETEC_0155 | -
S-adenosylmethioninamine:putrescine 3-aminopropyltransferase | H(+) + spermidine(3+) + 5'-S-methyl-5'-thioadenosine <-> putrescine + S-adenosylmethioninaminium | intracellular | 2.5.1.16 | ETEC_0117 | -
S-adenosyl-L-methionine carboxy-lyase [(5-deoxy-5-adenosyl)(3-aminopropyl)methylsulfonium-forming] | H(+) + S-adenosyl-L-methionine <-> CO(2) + S-adenosylmethioninaminium | intracellular | 4.1.1.50 | ETEC_0116 | -
S-adenosylmethioninamine:spermidine 3-aminopropyltransferase | H(+) + 5'-S-methyl-5'-thioadenosine + spermine(4+) <-> spermidine(3+) + S-adenosylmethioninaminium | intracellular | 2.5.1.16, 2.5.1.22 | ETEC_0117 | -
L-cystathionine L-homocysteine-lyase (deaminating; pyruvate-forming) | H2O + L-cystathionine dizwitterion <-> homocysteine zwitterion + NH4(+) + pyruvate | intracellular | 4.4.1.8 | ETEC_1656 or ETEC_3280 | -
5-Methyltetrahydrofolate:L-homocysteine S-methyltransferase | L-methionine zwitterion + (6S)-5,6,7,8-tetrahydrofolate <-> homocysteine zwitterion + 5-methyltetrahydrofolate(2-) | intracellular | 2.1.1.13, 2.1.1.14 | ETEC_4274 or ETEC_4106 | -
5-Methyltetrahydropteroyltri-L-glutamate:L-homocysteine S-methyltransferase | homocysteine zwitterion + 5-methyltetrahydropteroyltri-L-glutamate(4-) <-> tetrahydropteroyltri-L-glutamate(4-) + L-methionine zwitterion | intracellular | 2.1.1.14 | ETEC_4106 or ETEC_4274 | -
R07396 | 4-methylthio-2-oxobutanoate + L-glutamate <-> 2-oxoglutarate + L-methionine zwitterion | intracellular | 2.6.1.2, 2.6.1.42, 2.6.1.5, 2.6.1.57, 2.6.1.6, 2.6.1.73 | ETEC_4364 | -
ATP:L-methionine S-adenosyltransferase | H2O + ATP + L-methionine zwitterion <-> diphosphate(3-) + S-adenosyl-L-methionine + phosphate | intracellular | 2.5.1.6 | ETEC_3132 | -
S-Adenosyl-L-methionine:DNA (cytosine-5-)-methyltransferase | H(+) + a DNA 5-methylcytosine + S-adenosyl-L-homocysteine <-> DNA-Cytosines + S-adenosyl-L-methionine | intracellular | 2.1.1.37 | ETEC_2063 | -
S-Adenosyl-L-methionine:L-homocysteine S-methyltransferase | H(+) + S-adenosyl-L-homocysteine + L-methionine zwitterion <-> homocysteine zwitterion + S-adenosyl-L-methionine | intracellular | 2.1.1.-, 2.1.1.10 | ETEC_4106 or ETEC_4274 | -
S-(5-deoxy-D-ribos-5-yl)-L-homocysteine homocysteine-lyase [(4S)-4,5-dihydroxypentan-2,3-dione-forming] | homocysteine zwitterion + (S)-4,5-dihydroxypentane-2,3-dione <-> S-(5-deoxy-D-ribos-5-yl)-L-homocysteine zwitterion | intracellular | 4.4.1.21 | ETEC_2883 | -
S-Adenosyl-L-homocysteine homocysteinylribohydrolase | adenine + S-(5-deoxy-D-ribos-5-yl)-L-homocysteine zwitterion <-> S-adenosyl-L-homocysteine + H2O | intracellular | 3.2.2.9 | ETEC_0155 | -
O4-succinyl-L-homoserine:hydrogen sulfide S-(3-amino-3-carboxypropyl)transferase | O-succinyl-L-homoserinate(1-) + hydrogen sulfide <-> homocysteine zwitterion + succinate(2-) | intracellular | 2.5.1.-, 2.5.1.48, 4.2.99.9 | ETEC_4208 | -
O-acetyl-L-homoserine acetate-lyase (L-homocysteine forming) | H(+) + thioredoxin + trioxidosulfanidosulfate(1-) + O-acetyl-L-homoserine zwitterion <-> homocysteine zwitterion + thioredoxin disulfide + acetate + HSO(3)(-) | intracellular | 2.5.1.49 | ETEC_4208 | -
O3-acetyl-L-serine:hydrogen-sulfide 2-amino-2-carboxyethyltransferase | acetate + L-cysteine zwitterion <-> O-acetyl-L-serine zwitterion + hydrogen sulfide | intracellular | 2.5.1.47, 2.5.1.49, 2.5.1.65, 4.2.99.8 | ETEC_2527 or ETEC_2534 | -
acetyl-CoA:L-serine O-acetyltransferase | CoA + O-acetyl-L-serine zwitterion <-> acetyl-CoA(4-) + L-serine | intracellular | 2.3.1.30 | ETEC_3850 | -
L-Serine hydro-lyase | 2-aminoacrylic acid + H2O <-> L-serine | intracellular | 4.3.1.17 | ETEC_1846 or ETEC_2987 or ETEC_3380 | -
O3-Acetyl-L-serine acetate-lyase (adding hydrogen sulfide) | H(+) + S-sulfo-L-cysteine + acetate <-> trioxidosulfanidosulfate(1-) + O-acetyl-L-serine zwitterion | intracellular | 2.5.1.47, 2.5.1.48 | ETEC_2534 | -
3-Mercaptopyruvate:cyanide sulfurtransferase | pyruvate + trioxidosulfanidosulfate(1-) <-> 3-mercaptopyruvate + HSO(3)(-) | intracellular | 2.8.1.2 | ETEC_1789 or ETEC_2678 | -
D-cysteine sulfide-lyase (deaminating; pyruvate-forming) | H2O + D-cysteine zwitterion <-> H(+) + NH4(+) + pyruvate + hydrogen sulfide | intracellular | 4.4.1.15 | ETEC_2027 | -
L-Cysteine hydrogen-sulfide-lyase (deaminating; pyruvate-forming) | H2O + L-cysteine zwitterion <-> H(+) + NH4(+) + pyruvate + hydrogen sulfide | intracellular | 4.1.99.1, 4.4.1.1, 4.4.1.8 | ETEC_1656 or ETEC_3280 | -
O-acetyl-L-homoserine:hydrogen sulfide S-(3-amino-3-carboxypropyl)transferase | O-acetyl-L-homoserine zwitterion + hydrogen sulfide <-> homocysteine zwitterion + acetate | intracellular | 2.5.1.49, 4.2.99.10, 4.2.99.8 | ETEC_4208 | -
O-Acetyl-L-homoserine succinate-lyase (adding cysteine) | H(+) + acetate + L-cystathionine dizwitterion <-> L-cysteine zwitterion + O-acetyl-L-homoserine zwitterion | intracellular | 2.5.1.48, 2.5.1.49, 4.2.99.9 | ETEC_4208 | -
O-Succinyl-L-homoserine succinate-lyase (adding cysteine) | H(+) + succinate(2-) + L-cystathionine dizwitterion <-> L-cysteine zwitterion + O-succinyl-L-homoserinate(1-) | intracellular | 2.5.1.48, 4.2.99.9 | ETEC_4208 | -
O-Succinyl-L-homoserine succinate-lyase (deaminating; 2-oxobutanoate-forming) | H(+) + H2O + O-succinyl-L-homoserinate(1-) <-> 2 H(+) + NH4(+) + 2-oxobutanoate + succinate(2-) | intracellular | 2.5.1.48, 4.2.99.9 | ETEC_4208 | -
L-Cystine L-Cysteine-lyase (deaminating) | H2O + L-cystine zwitterion <-> NH4(+) + pyruvate + 3-disulfanyl-L-alanine zwitterion | intracellular | 4.4.1.1, 4.4.1.8 | ETEC_1656 or ETEC_3280 | -
L-Methionine:oxygen oxidoreductase (deaminating) | H2O + dioxygen + L-methionine zwitterion <-> NH4(+) + hydrogen peroxide + 4-methylthio-2-oxobutanoate | intracellular | 1.4.3.2 | ETEC_4364 | -
Trimethylaminoacetate:L-homosysteine S-methyltransferase | homocysteine zwitterion + betaine <-> N,N-dimethylglycine zwitterion + L-methionine zwitterion | intracellular | 2.1.1.5 | ETEC_4106 or ETEC_4274 | -